SRR9274667.asm1 (Gibbons-Lab/2021_microbiome_course_data): One carbon pool by folate
Organism: an organism or community that the file does not name
3 reactions and 4 genes.
The model file names no subsystems; reactions are grouped by the subsystem or pathway that their identifiers have in BiGG, VMH, KEGG or MetaCyc, so a group may be only a fragment of its pathway.

1. Dihydrofolate reductase (NAD+) (DHFR2i), EC 1.5.1.3
   7,8-Dihydrofolate + H+ + NADH => NAD+ + 5,6,7,8-Tetrahydrofolate  (cytosol)
   Genes: k141_488_92
   KEGG R00936; MetaNetX MNXR97402

2. Glycine cleavage complex (GCCb), EC 2.1.2.10
   S Aminomethyldihydrolipoylprotein CH6NS2X + 5,6,7,8-Tetrahydrofolate => Dihydrolipolprotein H2S2X + 5,10-Methylenetetrahydrofolate + Ammonium  (cytosol)
   Genes: k141_232_50 or (k141_232_50 and k141_559_21)
   KEGG R04125; MetaNetX MNXR100068

3. FGFT_1
   N1-(5-Phospho-D-ribosyl)glycinamide + H2O + 5,10-Methenyltetrahydrofolate => N2-Formyl-N1-(5-phospho-D-ribosyl)glycinamide + 2 H+ + 5,6,7,8-Tetrahydrofolate  (cytosol)
   Genes: k141_288_144